blankName (saracardoso/Metabolic_Models): Transport reactions (part 18 of 22)
Organism: Homo sapiens
4034 reactions and 586 genes.

3208. Core7 (Mucin O-Glycan) Export
   core 7 [Golgi apparatus] -> core 7 [extracellular]
   Evidence: PMID 25901891 Closed in the default model.

3209. Core8 (Mucin O-Glycan) Export
   core 8 [Golgi apparatus] -> core 8 [extracellular]
   Evidence: PMID 25901891 Closed in the default model.

3210. Dst_Antigen (Mucin O-Glycan) Export
   disialyl-T antigen [Golgi apparatus] -> disialyl-T antigen [extracellular]
   Evidence: PMID 25901891 Closed in the default model.

3211. De-Fuc Form of Pa6 (W/O Peptide Linkage) Transport, Lysosome to Extracellular
   de-Fuc form of PA6 (wo peptide linkage) [extracellular] -> de-Fuc form of PA6 (wo peptide linkage) [cytosol]
   Evidence: PMID 25901891 Closed in the default model.

3212. Stn_Antigen (Mucin O-Glycan) Export
   sialyl-Tn antigen [Golgi apparatus] -> sialyl-Tn antigen [extracellular]
   Evidence: PMID 25901891

3213. Transport of F1Alpha, Lysosomal, EC 6.2.1.2
   F1alpha [extracellular] <-> F1alpha [lysosome]

3214. Transport of F1Alpha, Golgi Apparatus
   F1alpha [extracellular] -> F1alpha [Golgi apparatus] Closed in the default model.

3215. MAR08259
   F1alpha [Golgi apparatus] -> F1alpha [lysosome]
   MetaNetX MNXR99085 Closed in the default model.

3216. Transport of gncore  1, Golgi Apparatus
   glcnac-alpha-1,4-core 1 [Golgi apparatus] <-> glcnac-alpha-1,4-core 1 [cytosol]

3217. Extracellular Transport of gncore  1
   glcnac-alpha-1,4-core 1 [cytosol] <-> glcnac-alpha-1,4-core 1 [extracellular]

3218. Transport of 3-(4-Hydroxyphenyl)Lactate, Mitochondrial
   4-hydroxyphenyllactate [cytosol] + H+ [cytosol] <-> H+ [mitochondria] + 4-hydroxyphenyllactate [mitochondria]

3219. Transport of 3-Hydroxy-Isobutyrate, Mitochondrial
   3-hydroxyisobutyrate [mitochondria] -> 3-hydroxyisobutyrate [cytosol]

3220. Transport of 3-Hydroxy-2-Methylpropanoate, Diffusion, EC 3.1.1.4
   3-hydroxyisobutyrate [cytosol] <-> 3-hydroxyisobutyrate [extracellular]

3221. Transport of 3-Hydroxypropionate, Mitochondrial
   hydracrylate [cytosol] <-> hydracrylate [mitochondria]

3222. Transport of N-Acetyl-L-Glutamate, Mitochondrial, EC 6.2.1.2
   N-acetyl-L-glutamate [cytosol] -> N-acetyl-L-glutamate [mitochondria] Closed in the default model.

3223. Transport of L-Homoserine, Mitochondrial
   homoserine [mitochondria] -> homoserine [cytosol] Closed in the default model.

3224. Transport of Phosphatidyl Glycerol Phosphate, Mitochondrial, EC 6.2.1.2
   PGP-CL pool [mitochondria] <-> PGP-CL pool [cytosol]

3225. Transport of O-Methylhippurate, Extracellular
   O-methylhippurate [cytosol] -> O-methylhippurate [extracellular]
   Evidence: PMID 4436409 Closed in the default model.

3226. Transport of Prostaglandin E2, Mitochondrial
   prostaglandin E2 [mitochondria] -> prostaglandin E2 [cytosol]
   Rhea 50987, 50984 Closed in the default model.

3227. Transport of 5Alpha-Cholest-7-En-3Beta-Ol, Endoplasmatic Reticulum
   lathosterol [cytosol] <-> lathosterol [endoplasmic reticulum]

3228. Transport of Phosphatidylglycerol, Endoplasmatic Reticulum
   PG-CL pool [mitochondria] <-> PG-CL pool [cytosol]

3229. Phosphatidylglycerol Transport, EC 3.1.3.18
   PG-CL pool [extracellular] <-> PG-CL pool [cytosol]
   Evidence: PMID 2164460, 6290284
   MetaNetX MNXR102544

3230. Phosphatidylglycerol Transport by ABCa3
   ATP [cytosol] + H2O [cytosol] + PG-CL pool [cytosol] -> ADP [cytosol] + H+ [cytosol] + Pi [cytosol] + PG-CL pool [extracellular]
   Genes: ABCA3 Closed in the default model.

3231. Transport of Phosphorylase-Limit Dextrin
   glycogenin G4G4 [cytosol] -> glycogenin G4G4 [extracellular] Closed in the default model.

3232. Transport of 3Alpha, 7Alpha-Dihydroxy-5Beta-Cholestanate, Active Transport
   3alpha,7alpha-dihydroxy-5beta-cholestanate [cytosol] + ATP [cytosol] + H2O [cytosol] -> ADP [cytosol] + H+ [cytosol] + Pi [cytosol] + 3alpha,7alpha-dihydroxy-5beta-cholestanate [extracellular]
   Genes: ABCB11 or ABCC3 or ABCC11
   Evidence: PMID 19498215 Closed in the default model.

3233. Transport of 3Alpha, 7Alpha-Dihydroxy-5Beta-Cholestanate, Sodium Symport
   3alpha,7alpha-dihydroxy-5beta-cholestanate [cytosol] + Na+ [cytosol] <-> Na+ [extracellular] + 3alpha,7alpha-dihydroxy-5beta-cholestanate [extracellular]
   Genes: SLC10A1
   Evidence: PMID 19498215

3234. Transport of 3Alpha, 7Alpha, 12Alpha-Trihydroxy-5Beta-Cholestanoate, Active Transport
   3alpha,7alpha,12alpha-trihydroxy-5beta-cholestanate [cytosol] + ATP [cytosol] + H2O [cytosol] -> ADP [cytosol] + H+ [cytosol] + Pi [cytosol] + 3alpha,7alpha,12alpha-trihydroxy-5beta-cholestanate [extracellular]
   Genes: ABCB11 or ABCC3 or ABCC11
   Evidence: PMID 19498215 Closed in the default model.

3235. Transport of 3Alpha, 7Alpha, 12Alpha-Trihydroxy-5Beta-Cholestanoate, Sodium Symport
   3alpha,7alpha,12alpha-trihydroxy-5beta-cholestanate [cytosol] + Na+ [cytosol] <-> Na+ [extracellular] + 3alpha,7alpha,12alpha-trihydroxy-5beta-cholestanate [extracellular]
   Genes: SLC10A1
   Evidence: PMID 19498215

3236. Transport of 5Beta-Cholestane-3Alpha, 7Alpha, 26-Triol, Active Transport
   5beta-cholestane-3alpha,7alpha,26-triol [cytosol] + ATP [cytosol] + H2O [cytosol] -> ADP [cytosol] + H+ [cytosol] + Pi [cytosol] + 5beta-cholestane-3alpha,7alpha,26-triol [extracellular]
   Genes: ABCB11 or ABCC3 or ABCC11
   Evidence: PMID 19498215 Closed in the default model.

3237. Transport of 5Beta-Cholestane-3Alpha, 7Alpha, 26-Triol, Sodium Symport
   5beta-cholestane-3alpha,7alpha,26-triol [cytosol] + Na+ [cytosol] -> Na+ [extracellular] + 5beta-cholestane-3alpha,7alpha,26-triol [extracellular]
   Genes: SLC10A1
   Evidence: PMID 19498215 Closed in the default model.

3238. Transport of 7-Ketolithocholate, Active Transport
   ATP [cytosol] + H2O [cytosol] + 7-Ketolithocholate [cytosol] -> ADP [cytosol] + H+ [cytosol] + Pi [cytosol] + 7-Ketolithocholate [extracellular]
   Genes: ABCB11 or ABCC3 or ABCC11
   Evidence: PMID 19498215 Closed in the default model.

3239. Transport of 7-Ketolithocholate, Sodium Symport
   Na+ [cytosol] + 7-Ketolithocholate [cytosol] <-> Na+ [extracellular] + 7-Ketolithocholate [extracellular]
   Genes: SLC10A1
   Evidence: PMID 19498215

3240. Transport of Glycylleucine by the Apical Pept1 Amino Acid Transporters
   H+ [extracellular] + Glycylleucine [extracellular] -> H+ [cytosol] + Glycylleucine [cytosol]
   Genes: SLC15A1
   Evidence: PMID 7858848, 14965252, 14977407, 10330047
   MetaNetX MNXR100350 Closed in the default model.

3241. Hydrolysis of Glycylleucine
   H2O + Glycylleucine -> glycine + leucine  (cytosol)
   Genes: DPEP1 or CNDP2
   Evidence: PMID 4074331, 964683
   MetaNetX MNXR100349 Closed in the default model.

3242. Transport of Phenylpyruvate via Proton Symport
   H+ [extracellular] + phenylpyruvate [extracellular] <-> H+ [cytosol] + phenylpyruvate [cytosol]
   Genes: SLC16A7 or SLC16A3 or SLC16A1
   Evidence: PMID 4418160

3243. Transport of Phenylpyruvate via Proton Symport, Mitochondrial
   H+ [mitochondria] + phenylpyruvate [mitochondria] <-> H+ [cytosol] + phenylpyruvate [cytosol]
   Genes: MPC1 and MPC2
   Evidence: PMID 22883228, 25748677

3244. Transport 3-Methoxy-4-Hydroxymandelate, Extracellular
   vanillylmandelate [cytosol] -> vanillylmandelate [extracellular]
   Evidence: PMID 15317907

3245. Transport of Glyoxylate, Extracellular
   glyoxalate [cytosol] -> glyoxalate [extracellular]
   Evidence: PMID 17055076, 23966945
   MetaNetX MNXR100306

3246. 2-Methylbutyrylglycine Transport, Mitochondrial
   2-methylbutyrylglycine [mitochondria] -> 2-methylbutyrylglycine [cytosol] Closed in the default model.

3247. 3-Methyl-Crotonyl-Glycine Transport, Mitochondrial
   3-methylcrotonoylglycine [mitochondria] -> 3-methylcrotonoylglycine [cytosol] Closed in the default model.

3248. Isovalerylglycine Transport, Mitochondrial
   isovalerylglycine [mitochondria] -> isovalerylglycine [cytosol]

3249. Transport of N-Acetyl-Tyrosine into Cytosol
   N-Acetyl-Tyrosine [mitochondria] -> N-Acetyl-Tyrosine [cytosol]
   Evidence: PMID 7705801, 2507878, 11005799 Closed in the default model.

3250. Secretion of N-Acetyl-Tyrosine
   N-Acetyl-Tyrosine [cytosol] -> N-Acetyl-Tyrosine [extracellular]
   Evidence: PMID 7705801, 2507878, 11005799 Closed in the default model.

3251. Transport of Succinylacetone
   Succinylacetone [cytosol] -> Succinylacetone [extracellular]

3252. Transport of Acetyl-Vanilalanine
   N-Acetylvanilalanine [mitochondria] -> N-Acetylvanilalanine [cytosol] Closed in the default model.

3253. Secretion of Acetyl-Vanilalanine
   N-Acetylvanilalanine [cytosol] -> N-Acetylvanilalanine [extracellular] Closed in the default model.

3254. Secretion of Vanil-Lactate
   Vanil-Lactate [cytosol] -> Vanil-Lactate [extracellular] Closed in the default model.

3255. Transport of 2-Hydroxy-3-Methyl-Valerate
   2-Hydroxy-3-Methyl-Valerate [cytosol] -> 2-Hydroxy-3-Methyl-Valerate [extracellular] Closed in the default model.

3256. Transport of 2-Hydroxy-Isovalerate
   2-Hydroxy-Isovalerate [cytosol] <-> 2-Hydroxy-Isovalerate [extracellular]

3257. Transport of 2-Methyl-3-Hydroxy-Butyrate, Mitochondrial
   2-Methyl-3-Hydroxy-Butyrate [mitochondria] -> 2-Methyl-3-Hydroxy-Butyrate [cytosol] Closed in the default model.

3258. Transport of 2-Methyl-3-Hydroxy-Butyrate, Extracellular
   2-Methyl-3-Hydroxy-Butyrate [cytosol] -> 2-Methyl-3-Hydroxy-Butyrate [extracellular] Closed in the default model.

3259. Transport of 2-Methyl-3-Oxo-Valerate, Mitochondrial
   2-Methyl-3-Oxo-Valerate [mitochondria] -> 2-Methyl-3-Oxo-Valerate [cytosol] Closed in the default model.

3260. Transport of 2-Methyl-3-Hydroxy-Valerate
   2-Methyl-3-Hydroxy-Valerate [cytosol] -> 2-Methyl-3-Hydroxy-Valerate [extracellular] Closed in the default model.

3261. Transport of 3-Hydroxy-3-Methyl-Glutarate
   3-Hydroxy-3-Methyl-Glutarate [cytosol] -> 3-Hydroxy-3-Methyl-Glutarate [extracellular]

3262. Transport of 3-Methyl-Glutaconate, Mitochondrial
   3-Methyl-Glutaconate [mitochondria] -> 3-Methyl-Glutaconate [cytosol] Closed in the default model.

3263. Transport of 3-Methyl-Glutaconate, Extracellular
   3-Methyl-Glutaconate [cytosol] -> 3-Methyl-Glutaconate [extracellular] Closed in the default model.

3264. Transport of 3-Methyl-Glutarate
   3-Methyl-Glutarate [cytosol] -> 3-Methyl-Glutarate [extracellular] Closed in the default model.

3265. Transport of Propionyl-Glycine, Mitochondrial
   Propionyl-Glycine [mitochondria] -> Propionyl-Glycine [cytosol] Closed in the default model.

3266. Transport of Propionyl-Glycine, Extracellular
   Propionyl-Glycine [cytosol] -> Propionyl-Glycine [extracellular] Closed in the default model.

3267. Transport of Mevalonate-Lactone
   Mevalonate-Lactone [cytosol] -> Mevalonate-Lactone [extracellular]
   Evidence: PMID 11522061 Closed in the default model.

3268. Transport of Tiglylglycine, Mitochondrial
   Tiglyl Glycine [mitochondria] -> Tiglyl Glycine [cytosol] Closed in the default model.

3269. Transport of Tiglylglycine, Extracellular
   Tiglyl Glycine [cytosol] -> Tiglyl Glycine [extracellular] Closed in the default model.

3270. Transport of 3-Hydroxy-Glutarate, Mitochondrial
   3-Hydroxy-Glutarate [mitochondria] -> 3-Hydroxy-Glutarate [cytosol]
   Evidence: PMID 16573641, 18348873, 16111821

3271. Transport of 3-Hydroxy-Glutarate, Extracellular
   3-Hydroxy-Glutarate [cytosol] -> 3-Hydroxy-Glutarate [extracellular]
   Evidence: PMID 16573641, 18348873, 16111821 Closed in the default model.

3272. Transport of Glutaconate, Mitochondrial
   Glutaconate [mitochondria] -> Glutaconate [cytosol]
   Evidence: PMID 15922108 Closed in the default model.

3273. Transport of Glutaconate, Extracellular
   Glutaconate [cytosol] -> Glutaconate [extracellular]
   Evidence: PMID 15922108 Closed in the default model.

3274. Transport of 3-Hydroxy-Isovalerate, Mitochondrial
   3-Hydroxyisovaleric Acid [mitochondria] -> 3-Hydroxyisovaleric Acid [cytosol]
   Evidence: PMID 4684367, 7116632 Closed in the default model.

3275. Transport of 3-Hydroxy-Isovalerate, Extracellular
   3-Hydroxyisovaleric Acid [cytosol] -> 3-Hydroxyisovaleric Acid [extracellular]
   Evidence: PMID 4684367, 7116632 Closed in the default model.

3276. Transport of 3-Hydroxy-Adipate, Peroxisomal
   3-Hydroxy-Adipate [peroxisome] -> 3-Hydroxy-Adipate [cytosol]
   Evidence: PMID 2739576 Closed in the default model.

3277. Transport of 3-Hydroxy-Adipate, Extracellular
   3-Hydroxy-Adipate [cytosol] -> 3-Hydroxy-Adipate [extracellular]
   Evidence: PMID 2739576 Closed in the default model.

3278. Transportof 3-Hydroxy-Sebacic Acid, Peroxisomal
   3-Hydroxy-Sebacic Acid [peroxisome] -> 3-Hydroxy-Sebacic Acid [cytosol]
   Evidence: PMID 8295400, 14708889, 1444166 Closed in the default model.

3279. Transport of 3-Hydroxy-Sebacic Acid, Extracellular, EC 2.3.1.1
   3-Hydroxy-Sebacic Acid [cytosol] -> 3-Hydroxy-Sebacic Acid [extracellular]
   Evidence: PMID 8295400, 14708889, 1444166 Closed in the default model.

3280. Transport of 3-Hydoxy-Suberic Acid, Peroxisomal
   3-Hydoxy-Suberic Acid [peroxisome] -> 3-Hydoxy-Suberic Acid [cytosol]
   Evidence: PMID 2001377 Closed in the default model.

3281. Transport of 3-Hydoxy-Suberic Acid, Extracellular
   3-Hydoxy-Suberic Acid [cytosol] -> 3-Hydoxy-Suberic Acid [extracellular]
   Evidence: PMID 2001377 Closed in the default model.

3282. Transport of 5-Hydroxy-Hexanoate, Extracellular, EC 2.6.1.2
   5-Hydroxyhexanoic Acid [cytosol] -> 5-Hydroxyhexanoic Acid [extracellular]
   Evidence: PMID 8371066 Closed in the default model.

3283. Transport of 7-Hydroxy-Octanoate, Extracellular
   7-Hydroxy-Octanoate [cytosol] -> 7-Hydroxy-Octanoate [extracellular]
   Evidence: PMID 8799296, 2094705 Closed in the default model.

3284. Transport of Ethylmalonic Acid
   Ethylmalonic Acid [cytosol] -> Ethylmalonic Acid [extracellular]
   Evidence: PMID 500826, 8283379, 22133302, 8725270 Closed in the default model.

3285. Transport of Hexanoyl-Glycine
   Hexanoyl-Glycine [cytosol] -> Hexanoyl-Glycine [extracellular]
   Evidence: PMID 500826, 8283379, 22133302, 8725270 Closed in the default model.

3286. Transport of Methyl-Succinate
   Methyl-Succinate [cytosol] -> Methyl-Succinate [extracellular]
   Evidence: PMID 8799296, 2094705 Closed in the default model.

3287. Transport of Suberyl-Glycine
   Suberyl-Glycine [cytosol] -> Suberyl-Glycine [extracellular]
   Evidence: PMID 2775902, 947635 Closed in the default model.

3288. Transport of 4-Hydroxy-Butyrate, Mitochondrial
   4-Hydroxy-Butyrate [mitochondria] -> 4-Hydroxy-Butyrate [cytosol]
   Evidence: PMID 9553943, 3126356

3289. Transport of 4-Hydroxy-Butyrate, Extracellular
   4-Hydroxy-Butyrate [cytosol] -> 4-Hydroxy-Butyrate [extracellular]
   Evidence: PMID 9553943, 3126356

3290. 1-Alkyl 2-Acylglycerol 3-Phosphocholine Transport, EC 3.6.3.44, 3.6.3.1
   1-alkyl-2-lysoglycerol-3-phosphocholine [cytosol] + ATP [cytosol] + H2O [cytosol] -> 1-alkyl-2-lysoglycerol-3-phosphocholine [extracellular] + ADP [cytosol] + H+ [cytosol] + Pi [cytosol]
   Genes: ABCB4 or ATP8B1 or ATP8B2 or ABCA1 or ATP10A
   Evidence: PMID 9070263, 11355874, 25947375 Closed in the default model.

3291. Transport of 1-Alkyl 2-Acteylglycerol 3-Phosphocholine, EC 3.6.3.44, 3.6.3.1
   2-acetyl-1-alkyl-sn-glycero-3-phosphocholine [cytosol] + ATP [cytosol] + H2O [cytosol] -> 2-acetyl-1-alkyl-sn-glycero-3-phosphocholine [extracellular] + ADP [cytosol] + H+ [cytosol] + Pi [cytosol]
   Genes: ABCB4 or ATP8B1 or ATP8B2 or ABCA1 or ATP10A
   Evidence: PMID 9070263, 11355874, 25947375 Closed in the default model.

3292. Transport of Sphingomyeline
   SM pool [cytosol] -> SM pool [extracellular]

3293. Extracellular Transport of Digalactosylceramidesulfate, Active Transport, EC 3.6.3.44
   ATP [cytosol] + digalactosylceramidesulfate [cytosol] + H2O [cytosol] -> ADP [cytosol] + digalactosylceramidesulfate [extracellular] + H+ [cytosol] + Pi [cytosol]
   Genes: ABCB1 or ABCC1 Closed in the default model.

3294. Extracellular Transport of Sphingomyeline, Active Transport, EC 3.6.3.44
   ATP [cytosol] + H2O [cytosol] + SM pool [cytosol] -> ADP [cytosol] + H+ [cytosol] + Pi [cytosol] + SM pool [extracellular]
   Genes: ABCB1 or ABCC1 Closed in the default model.

3295. Transport of 2-Hydroxy-Glutarate, Extracellular
   2-Hydroxy-Glutarate [cytosol] -> 2-Hydroxy-Glutarate [extracellular]
   Evidence: PMID 16573641 Closed in the default model.

3296. Transport of Glutarate, Extracellular
   Glutarate [cytosol] -> Glutarate [extracellular] Closed in the default model.

3297. Transport of 7Z, 10Z-Hexadecadienoic Acid into Cytosol
   7Z,10Z-Hexadecadienoic Acid [mitochondria] + H+ [inner mitochondria] -> H+ [mitochondria] + 7Z,10Z-Hexadecadienoic Acid [cytosol]
   Genes: UCP1
   Evidence: PMID 20388489, 18628202, 11446442, 10428973 Closed in the default model.

3298. Transport of 7Z, 10Z-Hexadecadienoic Acid into Extracellular Space
   ATP [cytosol] + H2O [cytosol] + 7Z,10Z-Hexadecadienoic Acid [cytosol] -> ADP [cytosol] + H+ [cytosol] + Pi [cytosol] + 7Z,10Z-Hexadecadienoic Acid [extracellular]
   Evidence: PMID 24653705, 9831619, 5555776, 23104810 Closed in the default model.

3299. Transport of 7, 10, 13-Hexadecatrienoic Acid into Cytosol
   (Z,Z,Z)-7,10,13-Hexadecatrienoic Acid [mitochondria] + H+ [inner mitochondria] -> H+ [mitochondria] + (Z,Z,Z)-7,10,13-Hexadecatrienoic Acid [cytosol]
   Genes: UCP1
   Evidence: PMID 20388489, 18628202, 11446442, 10428973 Closed in the default model.

3300. Transport of 7, 10, 13-Hexadecatrienoic Acid into Extracellular Space
   ATP [cytosol] + H2O [cytosol] + (Z,Z,Z)-7,10,13-Hexadecatrienoic Acid [cytosol] -> ADP [cytosol] + H+ [cytosol] + Pi [cytosol] + (Z,Z,Z)-7,10,13-Hexadecatrienoic Acid [extracellular]
   Evidence: PMID 24653705, 9831619, 5555776, 23104810 Closed in the default model.

3301. Transport of Trans-Delta-2-Heptadecanoic Acid, Mitochondrial
   Trans-Delta-2-Heptadecanoic Acid [mitochondria] + H+ [inner mitochondria] -> H+ [mitochondria] + Trans-Delta-2-Heptadecanoic Acid [cytosol]
   Genes: UCP1
   Evidence: PMID 20388489, 18628202, 11446442, 10428973 Closed in the default model.

3302. Transport of Trans-Delta-2-Heptadecanoic Acid, Extracellular
   ATP [cytosol] + H2O [cytosol] + Trans-Delta-2-Heptadecanoic Acid [cytosol] -> ADP [cytosol] + H+ [cytosol] + Pi [cytosol] + Trans-Delta-2-Heptadecanoic Acid [extracellular]
   Evidence: PMID 24653705, 9831619, 5555776, 23104810 Closed in the default model.

3303. Transport of Trans, Cis, Cis-2, 11, 14-Eicosatrienoic Acid
   ATP [cytosol] + H2O [cytosol] + Trans,Cis,Cis-2,11,14-Eicosatrienoic Acid [cytosol] -> ADP [cytosol] + H+ [cytosol] + Pi [cytosol] + Trans,Cis,Cis-2,11,14-Eicosatrienoic Acid [extracellular] Closed in the default model.

3304. Transport of 5, 8, 11, 14, 17-Eicosapentenoic Acid, Mitochondrial
   5,8,11,14,17-Eicosapentenoic Acid [mitochondria] + H+ [inner mitochondria] -> H+ [mitochondria] + 5,8,11,14,17-Eicosapentenoic Acid [cytosol]
   Genes: UCP1
   Evidence: PMID 20388489, 18628202, 11446442, 10428973 Closed in the default model.

3305. Transport of 5, 8, 11, 14, 17-Eicosapentenoic Acid, Extracellular Space
   ATP [cytosol] + H2O [cytosol] + 5,8,11,14,17-Eicosapentenoic Acid [cytosol] -> ADP [cytosol] + H+ [cytosol] + Pi [cytosol] + 5,8,11,14,17-Eicosapentenoic Acid [extracellular]
   Evidence: PMID 24653705, 9831619, 5555776, 23104810 Closed in the default model.

3306. Transport of Androst-4-Ene-3, 17-Dione, Extracellular
   4-androstene-3,17-dione [cytosol] + ATP [cytosol] + H2O [cytosol] -> ADP [cytosol] + H+ [cytosol] + Pi [cytosol] + 4-androstene-3,17-dione [extracellular]
   Genes: ABCB1
   Evidence: PMID 15290871

3307. Transport of 5Alpha-Androstane-3Alpha, 17Beta-Diol, Extracellular
   5alpha-androstane-3alpha,17beta-diol [cytosol] + ATP [cytosol] + H2O [cytosol] -> ADP [cytosol] + H+ [cytosol] + Pi [cytosol] + 5alpha-androstane-3alpha,17beta-diol [extracellular]
   Genes: ABCB1
   Evidence: PMID 15290871

3308. Transport of 2-Hydroxyestradiol-17Beta, Extracellular
   2-hydroxyestradiol-17beta [cytosol] + ATP [cytosol] + H2O [cytosol] -> ADP [cytosol] + H+ [cytosol] + Pi [cytosol] + 2-hydroxyestradiol-17beta [extracellular]
   Genes: ABCB1
   Evidence: PMID 15290871 Closed in the default model.

3309. Transport of 2-Methoxyestrone, Extracellular
   2-methoxyestrone [cytosol] + ATP [cytosol] + H2O [cytosol] -> ADP [cytosol] + H+ [cytosol] + Pi [cytosol] + 2-methoxyestrone [extracellular]
   Genes: ABCB1
   Evidence: PMID 15290871 Closed in the default model.

3310. Transport of 2-Methoxyestradiol-17Beta, Extracellular
   2-methoxyestradiol-17beta [cytosol] + ATP [cytosol] + H2O [cytosol] -> ADP [cytosol] + H+ [cytosol] + Pi [cytosol] + 2-methoxyestradiol-17beta [extracellular]
   Genes: ABCB1
   Evidence: PMID 15290871

3311. Transport of 21-Hydroxyallopregnanolone, Extracellular
   21-hydroxyallopregnanolone [cytosol] + ATP [cytosol] + H2O [cytosol] -> ADP [cytosol] + H+ [cytosol] + Pi [cytosol] + 21-hydroxyallopregnanolone [extracellular]
   Genes: ABCB1
   Evidence: PMID 15290871

3312. Transport of 11-Deoxycortisol, Extracellular
   11-deoxycortisol [cytosol] + ATP [cytosol] + H2O [cytosol] -> ADP [cytosol] + H+ [cytosol] + Pi [cytosol] + 11-deoxycortisol [extracellular]
   Genes: ABCB1
   Evidence: PMID 15290871

3313. Transport of 11-Deoxycorticosterone, Extracellular
   11-deoxycorticosterone [cytosol] + ATP [cytosol] + H2O [cytosol] -> ADP [cytosol] + H+ [cytosol] + Pi [cytosol] + 11-deoxycorticosterone [extracellular]
   Genes: ABCB1
   Evidence: PMID 15290871

3314. Transport of Pregnenolone, Extracellular
   ATP [cytosol] + H2O [cytosol] + pregnenolone [cytosol] -> ADP [cytosol] + H+ [cytosol] + Pi [cytosol] + pregnenolone [extracellular]
   Genes: ABCB1
   Evidence: PMID 15290871

3315. Transport of Allopregnanolone, Extracellular
   allopregnanolone [cytosol] + ATP [cytosol] + H2O [cytosol] -> ADP [cytosol] + H+ [cytosol] + Pi [cytosol] + allopregnanolone [extracellular]
   Genes: ABCB1
   Evidence: PMID 15290871

3316. Transport of 17Alpha-Hydroxyprogesterone, Extracellular
   17alpha-hydroxyprogesterone [cytosol] + ATP [cytosol] + H2O [cytosol] -> ADP [cytosol] + H+ [cytosol] + Pi [cytosol] + 17alpha-hydroxyprogesterone [extracellular]
   Genes: ABCB1
   Evidence: PMID 15290871

3317. Transport of 17Alpha-Hydroxypregnenolone, Extracellular
   17alpha-hydroxypregnenolone [cytosol] + ATP [cytosol] + H2O [cytosol] -> ADP [cytosol] + H+ [cytosol] + Pi [cytosol] + 17alpha-hydroxypregnenolone [extracellular]
   Genes: ABCB1
   Evidence: PMID 15290871

3318. Transport of 5Alpha-Pregnane-3, 20-Dione, Extracellular
   5alpha-pregnane-3,20-dione [cytosol] + ATP [cytosol] + H2O [cytosol] -> ADP [cytosol] + H+ [cytosol] + Pi [cytosol] + 5alpha-pregnane-3,20-dione [extracellular]
   Genes: ABCB1
   Evidence: PMID 15290871

3319. Transport of Pregnenolone Sulfate, Extracellular
   ATP [cytosol] + H2O [cytosol] + pregnenolone sulfate [cytosol] -> ADP [cytosol] + H+ [cytosol] + Pi [cytosol] + pregnenolone sulfate [extracellular]
   Genes: ABCB1
   Evidence: PMID 15290871

3320. Transport of 17Alpha-Hydroxypregnenolone Sulfate, Extracellular
   17alpha-hydroxypregnenolone sulfate [cytosol] + ATP [cytosol] + H2O [cytosol] -> ADP [cytosol] + H+ [cytosol] + Pi [cytosol] + 17alpha-hydroxypregnenolone sulfate [extracellular]
   Genes: ABCB1
   Evidence: PMID 15290871

3321. Transport (ATP-Dependent) into Extracellular Space, EC 3.6.3.44
   4-hydroxy-2-nonenal [cytosol] + ATP [cytosol] + H2O [cytosol] -> ADP [cytosol] + H+ [cytosol] + Pi [cytosol] + 4-hydroxy-2-nonenal [extracellular]
   Genes: ABCC1
   Evidence: PMID 17121932

3322. Transport by Glut-5 Transporter into Extracellular Space
   D-glucarate [extracellular] -> D-glucarate [cytosol]
   Genes: SLC2A5
   Evidence: PMID 23084044
   Rhea 28477, 28474 Closed in the default model.

3323. 2-Hydroxyphenylacetate Proton Symport, Cytosol, EC 3.6.3.44
   2-hydroxyphenylacetate [cytosol] + H+ [cytosol] <-> H+ [extracellular] + 2-hydroxyphenylacetate [extracellular]
   Genes: SLC16A1
   Evidence: PMID 15686408

3324. N (8)-Acetylspermidinium Transport, Cytosol
   N8-acetylspermidine [cytosol] <-> N8-acetylspermidine [extracellular]
   Genes: SLC22A1
   Evidence: PMID 23851697

3325. Facilitated Diffusion Through Uniport Oct1 into Extracellular Space, EC 3.6.3.44
   N-methylhistamine [cytosol] -> N-methylhistamine [extracellular]
   Genes: SLC22A3
   Evidence: PMID 12883891, 16648665 Closed in the default model.

3326. Facilitated Diffusion Through Uniport Oct2 into Extracellular Space
   N-methylsalsolinol [cytosol] -> N-methylsalsolinol [extracellular]
   Genes: SLC22A2
   Evidence: PMID 17460754 Closed in the default model.

3327. Facilitated Diffusion Through Uniport Oct2 into Extracellular Space, EC 3.6.3.44
   salsolinol [cytosol] <-> salsolinol [extracellular]
   Genes: SLC22A2
   Evidence: PMID 17460754

3328. Transport by Monocarboxylate Transporter-2 into Extracellular Space
   H+ [extracellular] + 2-oxobutyrate [extracellular] <-> 2-oxobutyrate [cytosol] + H+ [cytosol]
   Genes: SLC16A7
   Evidence: PMID 9786900, 17502341

3329. MAR05348
   2-oxobutyrate [cytosol] + H+ [cytosol] -> 2-oxobutyrate [mitochondria] + H+ [mitochondria]
   Genes: SLC16A8 or SLC16A6 or SLC16A7 or SLC16A3 or SLC16A1 or SLC16A4 or SLC16A5
   Evidence: PMID 12107270, 12739169, 12829793, 17245649, 18375207, 8476015, 8557697, 9786900
   MetaNetX MNXR94813

3330. MAR05349
   2-oxobutyrate [mitochondria] + H+ [inner mitochondria] -> 2-oxobutyrate [cytosol] + H+ [mitochondria]
   Genes: SLC16A8 or SLC16A6 or SLC16A7 or SLC16A3 or SLC16A1 or SLC16A4 or SLC16A5
   Evidence: PMID 17603022, 6240978, 7876265
   MetaNetX MNXR105472 Closed in the default model.

3331. Transport by ABCg2 into Extracellular Space, EC 3.6.3.44
   ATP [cytosol] + H2O [cytosol] + protoporphyrin [cytosol] -> ADP [cytosol] + H+ [cytosol] + Pi [cytosol] + protoporphyrin [extracellular]
   Genes: ABCG2
   Evidence: PMID 20705604

3332. Tyraminium Proton Symport, Cytosol, EC 3.6.3.44
   H+ [cytosol] + tyramine [cytosol] -> H+ [extracellular] + tyramine [extracellular]
   Genes: SLC29A4
   Evidence: PMID 16099839 Closed in the default model.

3333. Tyraminium Transport, Cytosol, EC 3.6.3.44
   tyramine [cytosol] <-> tyramine [extracellular]
   Genes: SLC22A2 or SLC22A3 or SLC22A1
   Evidence: PMID 16722235

3334. Tryptaminium Transport, Cytosol
   H+ [cytosol] + tryptamine [cytosol] -> H+ [extracellular] + tryptamine [extracellular]
   Genes: SLC29A4
   Evidence: PMID 16099839, 22396231 Closed in the default model.

3335. Transport by Pmat Transporter into Extracellular Space, EC 3.6.3.44
   H+ [cytosol] + N-methylsalsolinol [cytosol] -> H+ [extracellular] + N-methylsalsolinol [extracellular]
   Genes: SLC29A4
   Evidence: PMID 26376205 Closed in the default model.

3336. Transport in via Sodium Symport into Extracellular Space
   Na+ [extracellular] + selenomethionine [extracellular] -> Na+ [cytosol] + selenomethionine [cytosol]
   Genes: (CLTRN and SLC6A19) or (ACE2 and SLC6A19) or SLC38A1 or SLC38A2 or SLC22A5 or SLC6A14
   Evidence: PMID 2723818 Closed in the default model.

3337. Assumed Passive Diffusion into Extracellular Space
   selenomethionine [extracellular] <-> selenomethionine [cytosol]

3338. Transport (ATP-Dependent) into Extracellular Space
   5(S)-HEPE [cytosol] + ATP [cytosol] + H2O [cytosol] -> ADP [cytosol] + H+ [cytosol] + Pi [cytosol] + 5(S)-HEPE [extracellular]
   Genes: ABCC1 or ABCC4
   Evidence: PMID 18353444, 23945567

3339. Transport (ATP-Dependent) into Extracellular Space, EC 3.6.3.44
   5,15-DiHETE [cytosol] + ATP [cytosol] + H2O [cytosol] -> ADP [cytosol] + H+ [cytosol] + Pi [cytosol] + 5,15-DiHETE [extracellular]
   Genes: ABCC1 or ABCC4
   Evidence: PMID 18353444, 23945567

3340. Transport (ATP-Dependent) into Extracellular Space
   15-deoxy-prostaglandin J2 [cytosol] + ATP [cytosol] + H2O [cytosol] -> ADP [cytosol] + H+ [cytosol] + Pi [cytosol] + 15-deoxy-prostaglandin J2 [extracellular]
   Genes: ABCC1 or ABCC4
   Evidence: PMID 12835412, 18353444 Closed in the default model.

3341. Transport (ATP-Dependent) into Extracellular Space, EC 3.6.3.44
   11-dehydro-thromboxane B2 [cytosol] + ATP [cytosol] + H2O [cytosol] -> ADP [cytosol] + H+ [cytosol] + Pi [cytosol] + 11-dehydro-thromboxane B2 [extracellular]
   Genes: ABCC1 or ABCC4
   Evidence: PMID 12835412, 18353444

3342. Transport by Ent1/Ent2 into Extracellular Space
   quinonoid dihydrobiopterin [extracellular] <-> quinonoid dihydrobiopterin [cytosol]
   Genes: SLC29A1 or SLC29A2
   Evidence: PMID 20956085

3343. Export Mediated by ATP Binding Cassette (ABC) Transporters, EC 3.6.3.44
   ATP [cytosol] + H2O [cytosol] + sphingosine-1-phosphate [cytosol] -> ADP [cytosol] + H+ [cytosol] + Pi [cytosol] + sphingosine-1-phosphate [extracellular]
   Genes: ABCC1 or ABCA1 Closed in the default model.

3344. Facilitated Diffusion Through Uniport Octs Transporters into Extracellular Space
   1,3-diaminopropane [cytosol] <-> 1,3-diaminopropane [extracellular]
   Genes: SLC22A2 or SLC22A3 or SLC22A1
   Evidence: PMID 23458604, 21128598

3345. (3, 4-Dihydroxyphenyl)Acetate (Dopac) Transport, Cytosol
   3,4-dihydroxyphenylacetate [cytosol] <-> 3,4-dihydroxyphenylacetate [extracellular]
   Genes: SLC22A8 or SLC22A6
   Evidence: PMID 14737013

3346. 3, 4-Dihydroxymandelate Transport, Cytosol
   3,4-dihydroxymandelate [cytosol] <-> 3,4-dihydroxymandelate [extracellular]
   Genes: SLC22A8 or SLC22A6
   Evidence: PMID 14737013

3347. 5-Methoxytryptophol Transport, Cytosol
   5-methoxytryptophol [cytosol] <-> 5-methoxytryptophol [extracellular]
   Genes: SLC22A8 or SLC22A6
   Evidence: PMID 14737013

3348. Transport of Isobutyrylglycine into Cytosol
   isobutyrylglycine [mitochondria] -> isobutyrylglycine [cytosol]
   Evidence: PMID 20836999 Closed in the default model.

3349. Transport of Isobutyrylglycine into Extracellular Space, EC 3.1.2.2
   isobutyrylglycine [cytosol] -> isobutyrylglycine [extracellular]
   Evidence: PMID 20836999 Closed in the default model.

3350. Transport of N-Acetyl-L-Cysteine into Cytosol
   N-acetyl-L-cysteine [mitochondria] <-> N-acetyl-L-cysteine [cytosol]

3351. Transport of N-Acetyl-L-Cysteine into Extracellular Space
   N-acetyl-L-cysteine [cytosol] <-> N-acetyl-L-cysteine [extracellular]

3352. Transport of Trans-4-Coumarate, Mitochondrial
   4-coumarate [mitochondria] <-> 4-coumarate [cytosol]

3353. Transport of 4-Hydroxybenzoate, Extracellular Space
   4-hydroxybenzoate [cytosol] -> 4-hydroxybenzoate [extracellular]

3354. Transport of Succinic Semialdehyde, Mitochondrial
   succinate semialdehyde [mitochondria] -> succinate semialdehyde [cytosol] Closed in the default model.

3355. Transport of Succinic Semialdehyde, Extracellular Space, EC 3.1.2.2
   succinate semialdehyde [cytosol] -> succinate semialdehyde [extracellular] Closed in the default model.

3356. Transport of 15(R)-HEPE, Endoplasmatic Reticulum, Active Transport
   15(R)-HEPE [endoplasmic reticulum] + ATP [endoplasmic reticulum] + H2O [endoplasmic reticulum] -> 15(R)-HEPE [cytosol] + ADP [endoplasmic reticulum] + H+ [endoplasmic reticulum] + Pi [endoplasmic reticulum]
   Evidence: PMID 24653705, 9831619, 5555776, 23104810 Closed in the default model.

3357. Transport of 15(R)-HEPE, Extracellular Space, Active Transport, EC 3.1.2.2
   15(R)-HEPE [cytosol] + ATP [cytosol] + H2O [cytosol] -> ADP [cytosol] + H+ [cytosol] + Pi [cytosol] + 15(R)-HEPE [extracellular]
   Evidence: PMID 24653705, 9831619, 5555776, 23104810

3358. Transport of Succinic Semialdehyde, Mitochondrial
   ecgonine-methyl ester [endoplasmic reticulum] <-> ecgonine-methyl ester [cytosol]

3359. Transport of Succinic Semialdehyde, Extracellular Space
   ecgonine-methyl ester [cytosol] <-> ecgonine-methyl ester [extracellular]

3360. Transport of 12 Hydroxy Arachidonic Acid, Endoplasmatic Reticulum, Active Transport
   12-hydroxy-arachidonate [endoplasmic reticulum] + ATP [endoplasmic reticulum] + H2O [endoplasmic reticulum] -> ADP [endoplasmic reticulum] + H+ [endoplasmic reticulum] + Pi [endoplasmic reticulum] + 12-hydroxy-arachidonate [cytosol]
   Evidence: PMID 9831619, 5555776, 23104810

3361. Transport of 12 Hydroxy Arachidonic Acid, Extracellular Space, Active Transport
   ATP [cytosol] + H2O [cytosol] + 12-hydroxy-arachidonate [cytosol] -> ADP [cytosol] + H+ [cytosol] + Pi [cytosol] + 12-hydroxy-arachidonate [extracellular]
   Evidence: PMID 9831619, 5555776, 23104810

3362. Transport of 18 Hydroxy Arachidonic Acid, Endoplasmatic Reticulum, Active Transport
   18-hydroxy-arachidonate [endoplasmic reticulum] + ATP [endoplasmic reticulum] + H2O [endoplasmic reticulum] -> ADP [endoplasmic reticulum] + H+ [endoplasmic reticulum] + Pi [endoplasmic reticulum] + 18-hydroxy-arachidonate [cytosol]
   Evidence: PMID 9831619, 5555776, 23104810

3363. Transport of 18 Hydroxy Arachidonic Acid, Extracellular Space, Active Transport
   ATP [cytosol] + H2O [cytosol] + 18-hydroxy-arachidonate [cytosol] -> ADP [cytosol] + H+ [cytosol] + Pi [cytosol] + 18-hydroxy-arachidonate [extracellular]
   Evidence: PMID 9831619, 5555776, 23104810

3364. Transport of Squalene, Endoplasmatic Reticulum, within Chylomicron
   squalene [endoplasmic reticulum] -> squalene [cytosol]
   Evidence: PMID 10998465
   MetaNetX MNXR104530 Closed in the default model.

3365. Transport of Squalene, Extracellular Space, within Chylomicron
   squalene [cytosol] -> squalene [extracellular]
   Evidence: PMID 10998465

3366. Transport of 5-Guanidino-2-Oxopentanoic Acid, Peroxisomal
   5-guanidino-2-oxopentanoate [peroxisome] <-> 5-guanidino-2-oxopentanoate [cytosol]

3367. Transport of 5-Guanidino-2-Oxopentanoic Acid, Extracellular
   5-guanidino-2-oxopentanoate [cytosol] <-> 5-guanidino-2-oxopentanoate [extracellular]

3368. Transport of 3Beta-Hydroxyandrost-5-En-17-One
   ATP [cytosol] + dehydroepiandrosterone [cytosol] + H2O [cytosol] -> ADP [cytosol] + H+ [cytosol] + Pi [cytosol] + dehydroepiandrosterone [extracellular]
   Evidence: PMID 15448171

3369. Transport of 16Alpha-Hydroxydehydroepiandrosterone, Endoplasmatic Reticulum
   16alpha-hydroxydehydroepiandrosterone [endoplasmic reticulum] + ATP [cytosol] + H2O [cytosol] -> ADP [cytosol] + H+ [cytosol] + Pi [cytosol] + 16alpha-hydroxydehydroepiandrosterone [cytosol]
   Evidence: PMID 15290871 Closed in the default model.

3370. Transport of 16Alpha-Hydroxydehydroepiandrosterone, Extracellular
   ATP [cytosol] + H2O [cytosol] + 16alpha-hydroxydehydroepiandrosterone [cytosol] -> ADP [cytosol] + H+ [cytosol] + Pi [cytosol] + 16alpha-hydroxydehydroepiandrosterone [extracellular]
   Genes: ABCB1
   Evidence: PMID 15290871 Closed in the default model.

3371. Transport of 5Alpha-Androstane-3, 17-Dione, Endoplasmatic Reticulum
   5alpha-androstane-3,17-dione [endoplasmic reticulum] + ATP [cytosol] + H2O [cytosol] -> 5alpha-androstane-3,17-dione [cytosol] + ADP [cytosol] + H+ [cytosol] + Pi [cytosol]
   Evidence: PMID 15290871 Closed in the default model.

3372. Transport of 5Alpha-Androstane-3, 17-Dione, Extracellular
   5alpha-androstane-3,17-dione [cytosol] + ATP [cytosol] + H2O [cytosol] -> ADP [cytosol] + H+ [cytosol] + Pi [cytosol] + 5alpha-androstane-3,17-dione [extracellular]
   Genes: ABCB1
   Evidence: PMID 15290871

3373. Transport of Estrone, Extracellular
   ATP [cytosol] + estrone [cytosol] + H2O [cytosol] -> ADP [cytosol] + H+ [cytosol] + Pi [cytosol] + estrone [extracellular]
   Evidence: PMID 15290871, 11105986

3374. Transport of 2-Hydroxyestrone, Extracellular
   2-hydroxyestrone [cytosol] + ATP [cytosol] + H2O [cytosol] -> ADP [cytosol] + H+ [cytosol] + Pi [cytosol] + 2-hydroxyestrone [extracellular]
   Evidence: PMID 15290871, 11105986

3375. Transport of Cholesterol-Ester-Palm, Endoplasmatic Reticulum, within Lipoproteins
   cholesterol-ester-palm [endoplasmic reticulum] -> cholesterol-ester-palm [cytosol]
   Evidence: PMID 10998465 Closed in the default model.

3376. Transport of Cholesterol-Ester-Palm, Extracellular Space, within Lipoproteins
   cholesterol-ester-palm [cytosol] -> cholesterol-ester-palm [extracellular]
   Evidence: PMID 10998465 Closed in the default model.

3377. Transport of (24S)-24-Hydroxycholesterol, Endoplasmatic Reticulum, within Lipoproteins
   24-hydroxycholesterol [endoplasmic reticulum] -> 24-hydroxycholesterol [cytosol]
   Evidence: PMID 10998465 Closed in the default model.

3378. Transport of (24S)-24-Hydroxycholesterol, Extracellular Space, within Lipoproteins
   24-hydroxycholesterol [cytosol] -> 24-hydroxycholesterol [extracellular]
   Evidence: PMID 10998465

3379. Transport of 25-Hydroxycholesterol, Endoplasmatic Reticulum, within Lipoproteins
   25-hydroxycholesterol [endoplasmic reticulum] -> 25-hydroxycholesterol [cytosol]
   Evidence: PMID 10998465

3380. Transport of 25-Hydroxycholesterol, Extracellular Space, within Lipoproteins
   25-hydroxycholesterol [cytosol] -> 25-hydroxycholesterol [extracellular]
   Evidence: PMID 10998465

3381. Transport of Desmosterol, Endoplasmatic Reticulum, within Lipoproteins
   desmosterol [endoplasmic reticulum] -> desmosterol [cytosol]
   Evidence: PMID 10998465 Closed in the default model.

3382. Transport of Desmosterol, Extracellular Space, within Lipoproteins
   desmosterol [cytosol] -> desmosterol [extracellular]
   Evidence: PMID 10998465

3383. Transport of 3-Iodo-L-Tyrosine
   3-iodo-L-tyrosine [cytosol] + Na+ [extracellular] <-> Na+ [cytosol] + 3-iodo-L-tyrosine [extracellular]

3384. Transport of 3, 5-Diiodo-L-Tyrosine
   3,5-diiodo-L-tyrosine [cytosol] + Na+ [extracellular] <-> Na+ [cytosol] + 3,5-diiodo-L-tyrosine [extracellular]

3385. Transport of 13-Cis-Retinoate
   13-cis-retinoate [cytosol] <-> 13-cis-retinoate [extracellular]

3386. Transport of 9-Cis-Retinoate
   9-cis-retinoate [cytosol] <-> 9-cis-retinoate [extracellular]

3387. 2, 5-Dihydroxybenzoate Diffusion, Cytosol
   2,5-dihydroxybenzoate [cytosol] <-> 2,5-dihydroxybenzoate [extracellular]